AGORA2 Enterococcus faecalis T2: Purine catabolism
Organism: Enterococcus faecalis T2
23 reactions and 31 genes.

- 5-amino-1-(5-phospho-D-ribosyl)imidazole-4-carboxylate + H+ => 5-amino-1-(5-phospho-D-ribosyl)imidazole + CO2 in the cytosol. 5aizc decarboxylase (EC 4.1.1.21), encoded by ((EFBG_RS17550 or EFBG_RS19555) and EFBG_RS19550) or (EFBG_RS17550 or EFBG_RS19555) or EFBG_RS19550 or WP_002355450.1.
- 5-Hydroxyisourate + H2O <=> 5-Hydroxy-2-oxo-4-ureido-2,5-dihydro-1H-imidazole-5-carboxylate + H+ in the cytosol. 5-Hydroxyisourate amidohydrolase, encoded by EFBG_RS19870 or WP_002357412.1 or WP_002358783.1.
- 5-Hydroxy-2-oxo-4-ureido-2,5-dihydro-1H-imidazole-5-carboxylate + H+ => Allantoin + CO2 in the cytosol. 2-oxo-4-hydroxy-4-carboxy-5-ureidoimidazoline decarboxylase (EC 4.1.1.97), encoded by WP_002355939.1.
- Allantoin + H2O => allantoate + H+ in the cytosol. allantoinase (EC 3.5.2.5), encoded by EFBG_RS13275.
- Adenosine + H2O + H+ => Inosine + Ammonium in the cytosol. Adenosine Deaminase (EC 3.5.4.4), encoded by EFBG_RS14775 or WP_002359332.1.
- Inosine + phosphate <=> Hypoxanthine + alpha-D-Ribose 1-phosphate in the cytosol. Purine-Nucleoside Phosphorylase (Inosine) (EC 2.4.2.1, 2.4.2.15), encoded by (EFBG_RS14845 or EFBG_RS14840) or (WP_002356180.1 or WP_002359338.1).
- Deoxyinosine + phosphate <=> 2-Deoxy-D-ribose 1-phosphate + Hypoxanthine in the cytosol. Purine-Nucleoside Phosphorylase (Deoxyinosine) (EC 2.4.2.1, 2.4.2.4), encoded by (EFBG_RS14845 or EFBG_RS14840) or (WP_002356180.1 or WP_002359338.1).
- 2-deoxyadenosine + phosphate <=> 2-Deoxy-D-ribose 1-phosphate + Adenine in the cytosol. Purine-Nucleoside Phosphorylase (Deoxyadenosine) (EC 2.4.2.1), encoded by (EFBG_RS14840 or EFBG_RS14845) or (WP_002359338.1 or WP_002356180.1).
- Deoxyguanosine + phosphate <=> 2-Deoxy-D-ribose 1-phosphate + Guanine in the cytosol. Purine-Nucleoside Phosphorylase (Deoxyguanosine) (EC 2.4.2.1, 2.4.2.4), encoded by (EFBG_RS14845 or EFBG_RS14840) or (WP_002359338.1 or WP_002356180.1).
- Guanine + H2O + H+ => Ammonium + Xanthine in the cytosol. Guanine Deaminase (EC 3.5.4.3), encoded by WP_002404884.1 or (WP_002359332.1 or EFBG_RS14775).
- H2O + Xanthine <=> 5-Ureido-4-imidazole carboxylate + H+ in the cytosol. Xanthine hydrolysis, encoded by EFBG_RS11935 or EFBG_RS13345.
- 5-Ureido-4-imidazole carboxylate + H2O + 2 H+ <=> 4-Amino-5-imidazolecarboxylic acid + CO2 + Ammonium in the cytosol. 5-Ureido-4-imidazole carboxylate hydrolase, encoded by EFBG_RS10530 or WP_002358710.1.
- 5-Phospho-alpha-D-ribose 1-diphosphate + Xanthine => Diphosphate + Xanthosine 5-phosphate in the cytosol. xanthine phosphoribosyltransferase (EC 2.4.2.22, 2.4.2.8), encoded by (WP_002356260.1 or EFBG_RS15200) or (WP_002356804.1 or EFBG_RS17535).
- H2O + NAD+ + Xanthine => H+ + NADH + Urate in the cytosol. Xanthine:NAD+ Oxidoreductase (EC 1.17.1.4), encoded by unknown gene and EFBG_RS16745 and EFBG_RS16745.
- phosphate + Urate-3-ribonucleoside <=> alpha-D-Ribose 1-phosphate + Urate in the cytosol. Urate-3-ribonucleoside:orthophosphate D-ribosyltransferase, encoded by WP_002356165.1 or EFBG_RS14785.
- Nebularine + phosphate <=> Purine + alpha-D-Ribose 1-phosphate in the cytosol. Purine nucleoside:orthophosphate ribosyltransferase, encoded by WP_002359338.1 or WP_002356180.1.
- Guanosine + phosphate <=> Guanine + alpha-D-Ribose 1-phosphate in the cytosol. Purine-Nucleoside Phosphorylase (Guanosine) (EC 2.4.2.1, 2.4.2.15), encoded by (EFBG_RS14840 or EFBG_RS14845) or (WP_002356180.1 or WP_002359338.1).
- Adenosine + H2O => Adenine + D-ribose in the cytosol. adenosine hydrolase (EC 3.2.2.8), encoded by WP_002359623.1 or EFBG_RS19085.
- N-Formimidoylglycine <=> 4-Imidazolone + H2O + H+ in the cytosol. N-Formiminoglycine hydroxylase, encoded by EFBG_RS11935 or EFBG_RS13345.
- H2O + IMP => Inosine + phosphate in the cytosol. 5-Nucleotidase (IMP) (EC 3.1.3.5, 3.1.3.99), encoded by WP_002386325.1.
- H2O + Ureidoglycine <=> Ammonium + (-)-Ureidoglycolate in the cytosol. Ureidoglycine aminohydrolase (EC 3.5.3.26), encoded by WP_002358710.1 or EFBG_RS10530.
- NAD+ + (-)-Ureidoglycolate => H+ + NADH + Oxalureate in the cytosol. ureidoglycolate dehydrogenase (EC 1.1.1.154), encoded by WP_010708246.1 or WP_010708246.1.
- NADP+ + (-)-Ureidoglycolate <=> H+ + NADPH + Oxalureate in the cytosol. (S)-urdglyc[c]:nad[c]P+ oxidoreductase (EC 1.1.1.154), encoded by WP_010708246.1 or WP_010708246.1.

Genes: EFBG_RS17550, EFBG_RS19555, EFBG_RS19550, WP_002355450.1, EFBG_RS19870, WP_002357412.1, WP_002358783.1, EFBG_RS14775, WP_002359332.1, WP_002359623.1, EFBG_RS19085, EFBG_RS13275, WP_002355939.1, EFBG_RS11935, EFBG_RS13345, WP_002404884.1, WP_002386325.1, WP_002359338.1, WP_002356180.1, EFBG_RS14840, EFBG_RS14845, EFBG_RS10530, WP_002358710.1, WP_010708246.1, WP_002356165.1, EFBG_RS14785, WP_002356260.1, EFBG_RS15200, WP_002356804.1, EFBG_RS17535, EFBG_RS16745